Tryptophan metabolism - Rhodococcus sp. 2G
KEGG pathway rhzg00380
Organism: Rhodococcus sp. 2G (Prokaryotes > Bacteria > Actinomycetota > Rhodococcus)
Genes are placed on KEGG's reference pathway by orthology. The organism may not use every step.
Only part of this genome's gene assignments is listed here.
Class: Metabolism > Amino acid metabolism

Reactions
- 3-Hydroxyanthranilate => Cinnavalininate. 2 3-Hydroxyanthranilate + 4 Oxygen <=> Cinnavalininate + 2 Superoxide + 2 Hydrogen peroxide + 2 H+ (R02670, EC 1.11.1.21). Catalysed by catalase-peroxidase: BO226_10685.
- Crotonoyl-CoA => (S)-3-Hydroxybutanoyl-CoA. (S)-3-Hydroxybutanoyl-CoA <=> Crotonoyl-CoA + H2O (R03026, EC 4.2.1.17). Catalysed by enoyl-CoA hydratase: BO226_15735.
- Acetoacetyl-CoA => Acetyl-CoA. 2 Acetyl-CoA <=> CoA + Acetoacetyl-CoA (R00238, EC 2.3.1.9). Catalysed by acetyl-CoA C-acetyltransferase: BO226_03985, BO226_04485, BO226_18570, BO226_23625.
